One subsystem of Lactobacillus johnsonii strain 117x (Tjmoutinho/Lactobacillus), a genome-scale metabolic model of Lactobacillus johnsonii: 9 reactions and 8 genes.
The model file names no subsystems; reactions are grouped by the subsystem or pathway that their identifiers have in BiGG, VMH, KEGG or MetaCyc, so a group may be only a fragment of its pathway.

1. Succinate-semialdehyde:NADP+ oxidoreductase, EC 1.2.1.16, 1.2.1.79
   H2O + NADP + 4-Oxobutanoate => NADPH + Succinate + 2 H+  (cytosol)
   Genes: 33959_._332_._peg_._1191

2. N-Acetyl-L-aspartate amidohydrolase, EC 3.5.1.15
   H2O + N-Acetyl-L-aspartate <=> Acetate + L-Aspartate  (cytosol)
   Genes: 33959_._332_._peg_._385

3. L-aspartate:L-glutamine amido-ligase (AMP-forming), EC 6.3.5.4
   H2O + ATP + L-Aspartate + L-Glutamine => PPi + AMP + L-Glutamate + 2 H+ + L-Asparagine  (cytosol)
   Genes: 33959_._332_._peg_._525

4. L-Glutamate:ammonia ligase (ADP-forming), EC 6.3.1.2
   ATP + NH3 + L-Glutamate => ADP + Phosphate + L-Glutamine + H+  (cytosol)
   Genes: 33959_._332_._peg_._1016

5. L-Glutamine amidohydrolase, EC 3.5.1.2, 3.5.1.38, 6.3.5.4
   H2O + L-Glutamine => NH3 + L-Glutamate  (cytosol)
   Genes: 33959_._332_._peg_._709

6. L-Aspartate:2-oxoglutarate aminotransferase, EC 2.6.1.1
   2-Oxoglutarate + L-Aspartate <=> L-Glutamate + Oxaloacetate  (cytosol)
   Genes: 33959_._332_._peg_._1133

7. L-Aspartate:ammonia ligase (AMP-forming), EC 6.3.1.1, 6.3.5.4
   ATP + NH3 + L-Aspartate => PPi + AMP + 2 H+ + L-Asparagine  (cytosol)
   Genes: 33959_._332_._peg_._1209

8. Succinate-semialdehyde:NAD+ oxidoreductase, EC 1.2.1.16, 1.2.1.24
   H2O + NAD + 4-Oxobutanoate => NADH + Succinate + 2 H+  (cytosol)
   Genes: 33959_._332_._peg_._1191

9. Carbon-dioxide:ammonia ligase (ADP-forming,carbamate-phosphorylating), EC 6.3.4.16, 6.3.4.16-
   H2O + 2 ATP + CO2 + NH3 <=> 2 ADP + Phosphate + 3 H+ + Carbamoylphosphate  (cytosol)
   Genes: 33959_._332_._peg_._779

Genes: 33959_._332_._peg_._1191, 33959_._332_._peg_._525, 33959_._332_._peg_._385, 33959_._332_._peg_._1209, 33959_._332_._peg_._1016, 33959_._332_._peg_._779, 33959_._332_._peg_._709, 33959_._332_._peg_._1133

Subsystem: Alanine, aspartate and glutamate metabolism